# Cardiolipin Biosynthesis CL(18:3(6Z,9Z,12Z)/20:4(8Z,11Z,14Z,17Z)/20:4(8Z,11Z,14Z,17Z)/20:5(5Z,8Z,11Z,14Z,17Z)) (SMP0086508, PW087527)

Organism: Caenorhabditis elegans
Category: Metabolic

## Description
Cardiolipin (CL) is an important component of the inner mitochondrial membrane where it constitutes about 20% of the total lipid composition. It is essential for the optimal function of numerous enzymes that are involved in mitochondrial energy metabolism (Wikipedia). Cardiolipin biosynthesis occurs mainly in the mitochondria, but there also exists an alternative synthesis route for CDP-diacylglycerol that takes place in the endoplasmic reticulum. This second route may supplement this pathway. All membrane-localized enzymes are coloured dark green in the image. First, dihydroxyacetone phosphate (or glycerone phosphate) from glycolysis is used by the cytosolic enzyme glycerol-3-phosphate dehydrogenase [NAD(+)] to synthesize sn-glycerol 3-phosphate. Second, the mitochondrial outer membrane enzyme glycerol-3-phosphate acyltransferase esterifies an acyl-group to the sn-1 position of sn-glycerol 3-phosphate to form 1-acyl-sn-glycerol 3-phosphate (lysophosphatidic acid or LPA). Third, the enzyme 1-acyl-sn-glycerol-3-phosphate acyltransferase converts LPA into phosphatidic acid (PA or 1,2-diacyl-sn-glycerol 3-phosphate) by esterifying an acyl-group to the sn-2 position of the glycerol backbone. PA is then transferred to the inner mitochondrial membrane to continue cardiolipin synthesis. Fourth, magnesium-dependent phosphatidate cytidylyltransferase catalyzes the conversion of PA into CDP-diacylglycerol. Fifth, CDP-diacylglycerol--glycerol-3-phosphate 3-phosphatidyltransferase synthesizes phosphatidylglycerophosphate (PGP). Sixth, phosphatidylglycerophosphatase and protein-tyrosine phosphatase dephosphorylates PGP to form phosphatidylglycerol (PG). Last, cardiolipin synthase catalyzes the synthesis of cardiolipin by transferring a phosphatidyl group from a second CDP-diacylglycerol to PG.

## Reactions
1. NADH + Dihydroxyacetone phosphate + Hydrogen Ion => NAD + Glycerol 3-phosphate; catalyst: Glycerol-3-phosphate dehydrogenase [NAD(+)], cytoplasmic (gpdh-2)
2. gamma-Linolenoyl-CoA + Glycerol 3-phosphate => Coenzyme A + LPA(18:3(6Z,9Z,12Z)/0:0); catalyst: Probable glycerol-3-phosphate acyltransferase, mitochondrial (acl-6)
3. LPA(18:3(6Z,9Z,12Z)/0:0) + Eicosatetraenoyl-CoA => Coenzyme A + PA(18:3(6Z,9Z,12Z)/20:4(8Z,11Z,14Z,17Z)); catalyst: Putative 1-acyl-sn-glycerol-3-phosphate acyltransferase acl-1 (acl-1)
4. Transport: PA(18:3(6Z,9Z,12Z)/20:4(8Z,11Z,14Z,17Z)) [Mitochondrial Outer Membrane] => PA(18:3(6Z,9Z,12Z)/20:4(8Z,11Z,14Z,17Z)) [Mitochondrial Inner Membrane]
5. Cytidine triphosphate + PA(18:3(6Z,9Z,12Z)/20:4(8Z,11Z,14Z,17Z)) => CDP-DG(18:3(6Z,9Z,12Z)/20:4(8Z,11Z,14Z,17Z)) + Pyrophosphate; catalyst: Phosphatidate cytidylyltransferase (cdgs-1); EC 2.7.7.41
6. CDP-DG(18:3(6Z,9Z,12Z)/20:4(8Z,11Z,14Z,17Z)) + Glycerol 3-phosphate => Cytidine monophosphate + PGP(18:3(6Z,9Z,12Z)/20:4(8Z,11Z,14Z,17Z)); catalyst: CDP-diacylglycerol--glycerol-3-phosphate 3-phosphatidyltransferase (pgs-1); EC 2.7.8.5
7. Water + PGP(18:3(6Z,9Z,12Z)/20:4(8Z,11Z,14Z,17Z)) => PG(18:3(6Z,9Z,12Z)/20:4(8Z,11Z,14Z,17Z)) + Phosphate; catalyst: Uncharacterized protein (F13D11.3)
8. PG(18:3(6Z,9Z,12Z)/20:4(8Z,11Z,14Z,17Z)) + CDP-DG(20:4(8Z,11Z,14Z,17Z)/20:5(5Z,8Z,11Z,14Z,17Z)) => Cytidine monophosphate + CL(18:3(6Z,9Z,12Z)/20:4(8Z,11Z,14Z,17Z)/20:4(8Z,11Z,14Z,17Z)/20:5(5Z,8Z,11Z,14Z,17Z)); catalyst: Probable cardiolipin synthase (CMP-forming) (crls-1)

## Linked pathways
Glycolysis via Dihydroxyacetone phosphate

## Proteins
Probable glycerol-3-phosphate dehydrogenase 2 (gpdh-2, P34517); Probable cardiolipin synthase (CMP-forming) (crls-1, O01916); Uncharacterized protein (F13D11.3, Q19388); CDP-diacylglycerol--glycerol-3-phosphate 3-phosphatidyltransferase (pgs-1, Q9BL79); Phosphatidate cytidylyltransferase (cdgs-1, P53439); Putative 1-acyl-sn-glycerol-3-phosphate acyltransferase acl-1 (acl-1, Q93841); Probable glycerol-3-phosphate acyltransferase, mitochondrial (acl-6, Q22949)

## Metabolites
CDP-DG(18:3(6Z,9Z,12Z)/20:4(8Z,11Z,14Z,17Z)); CDP-DG(20:4(8Z,11Z,14Z,17Z)/20:5(5Z,8Z,11Z,14Z,17Z)); CL(18:3(6Z,9Z,12Z)/20:4(8Z,11Z,14Z,17Z)/20:4(8Z,11Z,14Z,17Z)/20:5(5Z,8Z,11Z,14Z,17Z)); Coenzyme A; Cytidine monophosphate; Cytidine triphosphate; Dihydroxyacetone phosphate; Eicosatetraenoyl-CoA; Glycerol 3-phosphate; Hydrogen Ion; LPA(18:3(6Z,9Z,12Z)/0:0); NAD; NADH; PA(18:3(6Z,9Z,12Z)/20:4(8Z,11Z,14Z,17Z)); PG(18:3(6Z,9Z,12Z)/20:4(8Z,11Z,14Z,17Z)); PGP(18:3(6Z,9Z,12Z)/20:4(8Z,11Z,14Z,17Z)); Phosphate; Pyrophosphate; Water; gamma-Linolenoyl-CoA